A KEGG organism pathway
Organism: Streptococcus macedonicus (Prokaryotes > Bacteria > Bacilli > Streptococcus) (part 2 of 4)
Genes are placed on KEGG's reference pathway by orthology. The organism may not use every step.

[Reaction sequence 15]
(1) UMP <=> UDP. ATP + UMP <=> ADP + UDP (R00158, EC 2.7.4.22). Catalysed by uridylate kinase: pyrH (SMA_1620).
(2) UDP <=> UTP. ATP + UDP <=> ADP + UTP (R00156, EC 2.7.4.6). Catalysed by nucleoside-diphosphate kinase: ndk.
(3) UTP <=> CTP. ATP + UTP + Ammonia <=> ADP + Orthophosphate + CTP (R00571, EC 6.3.4.2). Catalysed by CTP synthase: pyrG (SMA_0292). Alternatively: ATP + UTP + L-Glutamine + H2O <=> ADP + Orthophosphate + CTP + L-Glutamate (R00573, EC 6.3.4.2). Catalysed by CTP synthase: pyrG.
(4) CTP <=> CDP. ATP + CDP <=> ADP + CTP (R00570, EC 2.7.4.6). Catalysed by nucleoside-diphosphate kinase: ndk.

[Reaction sequence 16]
(1) IMP <=> N6-(1,2-Dicarboxyethyl)-AMP. GTP + IMP + L-Aspartate <=> GDP + Orthophosphate + N6-(1,2-Dicarboxyethyl)-AMP (R01135, EC 6.3.4.4). Catalysed by adenylosuccinate synthase: purA (SMA_2082).
(2) N6-(1,2-Dicarboxyethyl)-AMP <=> AMP. N6-(1,2-Dicarboxyethyl)-AMP <=> Fumarate + AMP (R01083, EC 4.3.2.2). Catalysed by adenylosuccinate lyase: purB.
(3) AMP <=> ADP. ATP + AMP <=> 2 ADP (R00127, EC 2.7.4.3). Catalysed by adenylate kinase: adk (SMA_0071).
(4) ADP <=> ATP. ATP + NDP <=> ADP + Nucleoside triphosphate (R00331, EC 2.7.4.6). Catalysed by nucleoside-diphosphate kinase: ndk.

[Reaction sequence 17]
(1) Tetrahydrofolate <=> 5,10-Methylenetetrahydrofolate. 5,10-Methylenetetrahydrofolate + Glycine + H2O <=> Tetrahydrofolate + L-Serine (R00945, EC 2.1.2.1). Catalysed by glycine hydroxymethyltransferase: glyA (SMA_0967).
(2) 5,10-Methylenetetrahydrofolate <=> 5,10-Methenyltetrahydrofolate. 5,10-Methylenetetrahydrofolate + NADP+ <=> 5,10-Methenyltetrahydrofolate + NADPH (R01220, EC 1.5.1.5). Catalysed by methylenetetrahydrofolate dehydrogenase (NADP+) / methenyltetrahydrofolate cyclohydrolase: folD (SMA_0581).
(3) 5,10-Methenyltetrahydrofolate <=> 10-Formyltetrahydrofolate. 5,10-Methenyltetrahydrofolate + H2O <=> 10-Formyltetrahydrofolate + H+ (R01655, EC 3.5.4.9). Catalysed by methylenetetrahydrofolate dehydrogenase (NADP+) / methenyltetrahydrofolate cyclohydrolase: folD.
(4) 10-Formyltetrahydrofolate <=> Tetrahydrofolate. Tetrahydrofolate + Formate + ATP <=> ADP + Orthophosphate + 10-Formyltetrahydrofolate (R00943, EC 6.3.4.3). Catalysed by formate--tetrahydrofolate ligase: fhs (SMA_1035).

[Reaction sequence 18]
(1) Pantothenate <=> D-4'-Phosphopantothenate. ATP + Pantothenate <=> ADP + D-4'-Phosphopantothenate (R03018, EC 2.7.1.33). Catalysed by type I pantothenate kinase: coaA (SMA_1062).
(2) D-4'-Phosphopantothenate <=> (R)-4'-Phosphopantothenoyl-L-cysteine. CTP + D-4'-Phosphopantothenate + L-Cysteine <=> CMP + Diphosphate + (R)-4'-Phosphopantothenoyl-L-cysteine (R04231, EC 6.3.2.5). Catalysed by phosphopantothenate---cysteine ligase (CTP): SMA_1037.
(3) (R)-4'-Phosphopantothenoyl-L-cysteine <=> Pantetheine 4'-phosphate. (R)-4'-Phosphopantothenoyl-L-cysteine <=> Pantetheine 4'-phosphate + CO2 (R03269, EC 4.1.1.36). Catalysed by phosphopantothenoylcysteine decarboxylase: SMA_1038.
(4) Pantetheine 4'-phosphate <=> Dephospho-CoA. ATP + Pantetheine 4'-phosphate <=> Diphosphate + Dephospho-CoA (R03035, EC 2.7.7.3). Catalysed by pantetheine-phosphate adenylyltransferase: coaD (SMA_0515).
(5) Dephospho-CoA <=> CoA. ATP + Dephospho-CoA <=> ADP + CoA (R00130, EC 2.7.1.24). Catalysed by dephospho-CoA kinase: coaE (SMA_1607).

[Reaction sequence 19]
(1) 3-Methyl-2-oxobutanoic acid + Acetyl-CoA <=> alpha-Isopropylmalate. alpha-Isopropylmalate + CoA <=> Acetyl-CoA + 3-Methyl-2-oxobutanoic acid + H2O (R01213, EC 2.3.3.13). Catalysed by 2-isopropylmalate synthase: leuA (SMA_0698).
(2) alpha-Isopropylmalate => (2R,3S)-3-Isopropylmalate. alpha-Isopropylmalate <=> 2-Isopropylmaleate + H2O (R03968, EC 4.2.1.33). Catalysed by 3-isopropylmalate/(R)-2-methylmalate dehydratase large subunit: leuC (SMA_0701); 3-isopropylmalate/(R)-2-methylmalate dehydratase small subunit: leuD (SMA_0702). Then: (2R,3S)-3-Isopropylmalate <=> 2-Isopropylmaleate + H2O (R04001, EC 4.2.1.33). Catalysed by 3-isopropylmalate/(R)-2-methylmalate dehydratase large subunit: leuC; 3-isopropylmalate/(R)-2-methylmalate dehydratase small subunit: leuD.
(3) (2R,3S)-3-Isopropylmalate <=> 4-Methyl-2-oxopentanoate. (2R,3S)-3-Isopropylmalate + NAD+ <=> (2S)-2-Isopropyl-3-oxosuccinate + NADH + H+ (R04426, EC 1.1.1.85). Catalysed by 3-isopropylmalate dehydrogenase: leuB (SMA_0699). Then: 4-Methyl-2-oxopentanoate + CO2 <=> (2S)-2-Isopropyl-3-oxosuccinate (R01652). Non-enzymatic.

[Reaction sequence 20 (genes listed for only part of it)]
(1) Acetyl-CoA <=> Malonyl-CoA. ATP + Acetyl-CoA + HCO3- <=> ADP + Orthophosphate + Malonyl-CoA (R00742, EC 6.4.1.2). Catalysed by acetyl-CoA carboxylase, biotin carboxylase subunit: accC (SMA_0371); acetyl-CoA carboxylase carboxyl transferase subunit alpha: accA (SMA_0373); acetyl-CoA carboxylase carboxyl transferase subunit beta: accD (SMA_0372); acetyl-CoA carboxylase biotin carboxyl carrier protein: accB (SMA_0369).
(2) Malonyl-CoA <=> Malonyl-[acyl-carrier protein]. Malonyl-CoA + Acyl-carrier protein <=> CoA + Malonyl-[acyl-carrier protein] (R01626, EC 2.3.1.39). Catalysed by [acyl-carrier-protein] S-malonyltransferase: fabD (SMA_0366).
(3) From the substrate of step 1: Acetyl-CoA <=> Acetyl-[acyl-carrier protein]. Reaction R01624. No gene is listed for this step.
(4) Acetyl-[acyl-carrier protein] + Malonyl-[acyl-carrier protein] <=> Acetoacetyl-[acp]. Reaction R04355 (fabF), as in step 1 of reaction sequence 1.
Alternative to steps 3-4: Acetyl-CoA + Malonyl-[acyl-carrier protein] <=> Acetoacetyl-[acp]. Acetyl-CoA + Malonyl-[acyl-carrier protein] <=> Acetoacetyl-[acp] + CoA + CO2 (R10707, EC 2.3.1.180). Catalysed by 3-oxoacyl-[acyl-carrier-protein] synthase III: fabH (SMA_0363).

[Reaction sequence 21]
(1) D-Glucose 1-phosphate <=> dTDP-glucose. dTTP + D-Glucose 1-phosphate <=> Diphosphate + dTDP-glucose (R02328, EC 2.7.7.24). Catalysed by glucose-1-phosphate thymidylyltransferase: rmlA (SMA_0762).
(2) dTDP-glucose <=> dTDP-4-oxo-6-deoxy-D-glucose. dTDP-glucose <=> dTDP-4-oxo-6-deoxy-D-glucose + H2O (R06513, EC 4.2.1.46). Catalysed by dTDP-glucose 4,6-dehydratase: rmlB (SMA_0764).
(3) dTDP-4-oxo-6-deoxy-D-glucose <=> dTDP-4-dehydro-beta-L-rhamnose (R06514, EC 5.1.3.13). Catalysed by dTDP-4-dehydrorhamnose 3,5-epimerase: rfbC (SMA_0763).
(4) dTDP-4-dehydro-beta-L-rhamnose <=> dTDP-L-rhamnose. dTDP-L-rhamnose + NADP+ <=> dTDP-4-dehydro-beta-L-rhamnose + NADPH + H+ (R02777, EC 1.1.1.133). Catalysed by dTDP-4-dehydrorhamnose reductase: SMA_0875, SMA_1318.

[Reaction sequence 22]
(1) 3-Phospho-D-glycerate <=> 3-Phosphonooxypyruvate. 3-Phospho-D-glycerate + NAD+ <=> 3-Phosphonooxypyruvate + NADH + H+ (R01513, EC 1.1.1.95). Catalysed by D-3-phosphoglycerate dehydrogenase / 2-oxoglutarate reductase: serA (SMA_1651).
(2) 3-Phosphonooxypyruvate <=> O-Phospho-L-serine. O-Phospho-L-serine + 2-Oxoglutarate <=> 3-Phosphonooxypyruvate + L-Glutamate (R04173, EC 2.6.1.52). Catalysed by phosphoserine aminotransferase: serC (SMA_1653).
(3) O-Phospho-L-serine <=> L-Serine. O-Phospho-L-serine + H2O <=> L-Serine + Orthophosphate (R00582, EC 3.1.3.3). Catalysed by phosphoserine phosphatase: serB (SMA_1472).

[Reaction sequence 23]
(1) Dimethylallyl diphosphate + Isopentenyl diphosphate <=> Geranyl diphosphate. Dimethylallyl diphosphate + Isopentenyl diphosphate <=> Diphosphate + Geranyl diphosphate (R01658, EC 2.5.1.1). Catalysed by geranylgeranyl diphosphate synthase, type II: fps (SMA_0590).
(2) Geranyl diphosphate + Isopentenyl diphosphate <=> trans,trans-Farnesyl diphosphate. Geranyl diphosphate + Isopentenyl diphosphate <=> Diphosphate + trans,trans-Farnesyl diphosphate (R02003, EC 2.5.1.10). Catalysed by geranylgeranyl diphosphate synthase, type II: fps.
(3) trans,trans-Farnesyl diphosphate + Isopentenyl diphosphate <=> Geranylgeranyl diphosphate. trans,trans-Farnesyl diphosphate + Isopentenyl diphosphate <=> Diphosphate + Geranylgeranyl diphosphate (R02061, EC 2.5.1.29). Catalysed by geranylgeranyl diphosphate synthase, type II: fps.

[Reaction sequence 24]
(1) L-Glutamate <=> L-Glutamyl 5-phosphate. ATP + L-Glutamate <=> ADP + L-Glutamyl 5-phosphate (R00239, EC 2.7.2.11). Catalysed by glutamate 5-kinase: proB (SMA_0426).
(2) L-Glutamyl 5-phosphate <=> L-Glutamate 5-semialdehyde. L-Glutamate 5-semialdehyde + Orthophosphate + NADP+ <=> L-Glutamyl 5-phosphate + NADPH + H+ (R03313, EC 1.2.1.41). Catalysed by glutamate-5-semialdehyde dehydrogenase: proA (SMA_0427).
(3) L-Glutamate 5-semialdehyde <=> (S)-1-Pyrroline-5-carboxylate. L-Glutamate 5-semialdehyde <=> (S)-1-Pyrroline-5-carboxylate + H2O (R03314). Non-enzymatic.
(4) (S)-1-Pyrroline-5-carboxylate <=> L-Proline. L-Proline + NADP+ <=> (S)-1-Pyrroline-5-carboxylate + NADPH + H+ (R01251, EC 1.5.1.2). Catalysed by pyrroline-5-carboxylate reductase: proC (SMA_0112).

[Reaction sequence 25]
(1) alpha-D-Glucose <=> alpha-D-Glucose 6-phosphate. Reaction R01786 (glcK), as in step 1 of reaction sequence 5.
(2) alpha-D-Glucose 6-phosphate <=> D-Glucose 1-phosphate. D-Glucose 1-phosphate <=> alpha-D-Glucose 6-phosphate (R00959, EC 5.4.2.2). Catalysed by phosphoglucomutase: pgcA (SMA_1040).
(3) D-Glucose 1-phosphate <=> UDP-glucose. UTP + D-Glucose 1-phosphate <=> Diphosphate + UDP-glucose (R00289, EC 2.7.7.9). Catalysed by UTP--glucose-1-phosphate uridylyltransferase: cap4C (SMA_2054).

[Reaction sequence 26]
(1) Carbamoyl phosphate + L-Ornithine <=> L-Citrulline. Carbamoyl phosphate + L-Ornithine <=> Orthophosphate + L-Citrulline (R01398, EC 2.1.3.3). Catalysed by ornithine carbamoyltransferase: argF (SMA_0574).
(2) L-Citrulline + L-Aspartate <=> N-(L-Arginino)succinate. ATP + L-Citrulline + L-Aspartate <=> AMP + Diphosphate + N-(L-Arginino)succinate (R01954, EC 6.3.4.5). Catalysed by argininosuccinate synthase: argG (SMA_2038).
(3) N-(L-Arginino)succinate <=> L-Arginine + Fumarate. N-(L-Arginino)succinate <=> Fumarate + L-Arginine (R01086, EC 4.3.2.1). Catalysed by argininosuccinate lyase: argH (SMA_2037).

[Reaction sequence 27]
(1) L-Serine <=> O-Acetyl-L-serine. L-Serine + Acetyl-CoA <=> O-Acetyl-L-serine + CoA (R00586, EC 2.3.1.30). Catalysed by serine O-acetyltransferase: cysE (SMA_0248).
(2) O-Acetyl-L-serine + Hydrogen sulfide <=> L-Cysteine. O-Acetyl-L-serine + Hydrogen sulfide <=> L-Cysteine + Acetate (R00897, EC 2.5.1.47). Catalysed by cysteine synthase: cysK (SMA_0467).

[Reaction sequence 28]
(1) alpha-D-Galactose <=> alpha-D-Galactose 1-phosphate. ATP + alpha-D-Galactose <=> ADP + alpha-D-Galactose 1-phosphate (R01092, EC 2.7.1.6). Catalysed by galactokinase: galK (SMA_0223).
(2) alpha-D-Galactose 1-phosphate <=> UDP-alpha-D-galactose. UDP-glucose + alpha-D-Galactose 1-phosphate <=> D-Glucose 1-phosphate + UDP-alpha-D-galactose (R00955, EC 2.7.7.12). Catalysed by UDPglucose--hexose-1-phosphate uridylyltransferase: galT (SMA_0224).

[Reaction sequence 29]
(1) Acetyl-CoA <=> Acetyl phosphate. Acetyl-CoA + Orthophosphate <=> CoA + Acetyl phosphate (R00230, EC 2.3.1.8). Catalysed by phosphate acetyltransferase: pta (SMA_0942).
(2) Acetyl phosphate <=> Acetate. ATP + Acetate <=> ADP + Acetyl phosphate (R00315, EC 2.7.2.1). Catalysed by acetate kinase: ackA (SMA_0100).

[Reaction sequence 30]
(1) UDP-glucose <=> UDP-alpha-D-galactose (R00291, EC 5.1.3.2). Catalysed by UDP-glucose 4-epimerase: galE (SMA_0225).
(2) UDP-alpha-D-galactose <=> UDP-alpha-D-galactofuranose (R00505, EC 5.4.99.9). Catalysed by UDP-galactopyranose mutase: glf (SMA_0861).

[Reaction sequence 31 (genes listed for only part of it)]
(1) GTP <=> Formamidopyrimidine nucleoside triphosphate. Reaction R00428 (folE), as in step 1 of reaction sequence 8.
(2) Formamidopyrimidine nucleoside triphosphate <=> 2,5-Diaminopyrimidine nucleoside triphosphate. Reaction R05046 (folE), as in step 2 of reaction sequence 8.
(3) 2,5-Diaminopyrimidine nucleoside triphosphate <=> 2,5-Diamino-6-(5'-triphosphoryl-3',4'-trihydroxy-2'-oxopentyl)-amino-4-oxopyrimidine. Reaction R05048 (folE), as in step 3 of reaction sequence 8.
(4) 2,5-Diamino-6-(5'-triphosphoryl-3',4'-trihydroxy-2'-oxopentyl)-amino-4-oxopyrimidine <=> 7,8-Dihydroneopterin 3'-triphosphate. Reaction R04639 (folE), as in step 4 of reaction sequence 8.
(5) 7,8-Dihydroneopterin 3'-triphosphate <=> Dihydroneopterin phosphate. Reaction R04638. No gene is listed for this step.
(6) Dihydroneopterin phosphate <=> 7,8-Dihydroneopterin. Reaction R04621. No gene is listed for this step.
(7) 7,8-Dihydroneopterin <=> 6-(Hydroxymethyl)-7,8-dihydropterin. 7,8-Dihydroneopterin <=> Glycolaldehyde + 6-(Hydroxymethyl)-7,8-dihydropterin (R03504, EC 4.1.2.25). Catalysed by 7,8-dihydroneopterin aldolase/epimerase/oxygenase: folB (SMA_1134).
(8) 6-(Hydroxymethyl)-7,8-dihydropterin <=> 6-Hydroxymethyl-7,8-dihydropterin diphosphate. ATP + 6-(Hydroxymethyl)-7,8-dihydropterin <=> AMP + 6-Hydroxymethyl-7,8-dihydropterin diphosphate (R03503, EC 2.7.6.3). Catalysed by 2-amino-4-hydroxy-6-hydroxymethyldihydropteridine diphosphokinase: folK (SMA_1133).
(9) From the product of step 7: 6-(Hydroxymethyl)-7,8-dihydropterin <=> Dihydropteroate. 6-(Hydroxymethyl)-7,8-dihydropterin + 4-Aminobenzoate <=> Dihydropteroate + H2O (R03066, EC 2.5.1.15). Catalysed by dihydropteroate synthase: folP (SMA_1135).
(10) From the product of step 8: 6-Hydroxymethyl-7,8-dihydropterin diphosphate <=> Dihydropteroate. 6-Hydroxymethyl-7,8-dihydropterin diphosphate + 4-Aminobenzoate <=> Diphosphate + Dihydropteroate (R03067, EC 2.5.1.15). Catalysed by dihydropteroate synthase: folP.
(11) Dihydropteroate <=> Dihydrofolate. ATP + Dihydropteroate + L-Glutamate <=> ADP + Orthophosphate + Dihydrofolate (R02237, EC 6.3.2.12, 6.3.2.17). Catalysed by dihydrofolate synthase / folylpolyglutamate synthase: folC (SMA_1137), folC (SMA_1276).
(12) Dihydrofolate <=> Tetrahydrofolate. Tetrahydrofolate + NAD+ <=> Dihydrofolate + NADH + H+ (R00936, EC 1.5.1.3). Catalysed by dihydrofolate reductase: dhfR (SMA_1186). Alternatively: Tetrahydrofolate + NADP+ <=> Dihydrofolate + NADPH + H+ (R00939, EC 1.5.1.3). Catalysed by dihydrofolate reductase: dhfR.

[Reaction sequence 32 (genes listed for only part of it)]
(1) L-Aspartate <=> 4-Phospho-L-aspartate. Reaction R00480 (yclM), as in step 1 of reaction sequence 6.
(2) 4-Phospho-L-aspartate <=> L-Aspartate 4-semialdehyde. Reaction R02291 (asd), as in step 2 of reaction sequence 6.
(3) L-Aspartate 4-semialdehyde <=> (2S,4S)-4-Hydroxy-2,3,4,5-tetrahydrodipicolinate. L-Aspartate 4-semialdehyde + Pyruvate <=> (2S,4S)-4-Hydroxy-2,3,4,5-tetrahydrodipicolinate + H2O (R10147, EC 4.3.3.7). Catalysed by 4-hydroxy-tetrahydrodipicolinate synthase: dapA (SMA_1032).
(4) (2S,4S)-4-Hydroxy-2,3,4,5-tetrahydrodipicolinate <=> 2,3,4,5-Tetrahydrodipicolinate. 2,3,4,5-Tetrahydrodipicolinate + NAD+ + H2O <=> (2S,4S)-4-Hydroxy-2,3,4,5-tetrahydrodipicolinate + NADH + H+ (R04198, EC 1.17.1.8). Catalysed by 4-hydroxy-tetrahydrodipicolinate reductase: dapB (SMA_1236). Alternatively: 2,3,4,5-Tetrahydrodipicolinate + NADP+ + H2O <=> (2S,4S)-4-Hydroxy-2,3,4,5-tetrahydrodipicolinate + NADPH + H+ (R04199, EC 1.17.1.8). Catalysed by 4-hydroxy-tetrahydrodipicolinate reductase: dapB.
(5) 2,3,4,5-Tetrahydrodipicolinate <=> N-Succinyl-2-L-amino-6-oxoheptanedioate. Succinyl-CoA + 2,3,4,5-Tetrahydrodipicolinate + H2O <=> CoA + N-Succinyl-2-L-amino-6-oxoheptanedioate (R04365, EC 2.3.1.117). Catalysed by 2,3,4,5-tetrahydropyridine-2,6-dicarboxylate N-succinyltransferase: dapH (SMA_2059).
(6) N-Succinyl-2-L-amino-6-oxoheptanedioate <=> N-Succinyl-LL-2,6-diaminoheptanedioate. N-Succinyl-LL-2,6-diaminoheptanedioate + 2-Oxoglutarate <=> N-Succinyl-2-L-amino-6-oxoheptanedioate + L-Glutamate (R04475, EC 2.6.1.17). Catalysed by acetylornithine/N-succinyldiaminopimelate aminotransferase: argD.
(7) N-Succinyl-LL-2,6-diaminoheptanedioate <=> LL-2,6-Diaminoheptanedioate. N-Succinyl-LL-2,6-diaminoheptanedioate + H2O <=> Succinate + LL-2,6-Diaminoheptanedioate (R02734, EC 3.5.1.18). Catalysed by succinyl-diaminopimelate desuccinylase: dapE (SMA_1759).
(8) LL-2,6-Diaminoheptanedioate <=> meso-2,6-Diaminoheptanedioate. Reaction R02735. No gene is listed for this step.
(9) meso-2,6-Diaminoheptanedioate <=> L-Lysine. meso-2,6-Diaminoheptanedioate <=> L-Lysine + CO2 (R00451, EC 4.1.1.20). Catalysed by diaminopimelate decarboxylase: SMA_1717.

[Reaction sequence 33 (genes listed for only part of it)]
(1) CO2 + D-Ribulose 1,5-bisphosphate <=> 3-Phospho-D-glycerate. Reaction R00024. No gene is listed for this step.
(2) 3-Phospho-D-glycerate <=> 3-Phospho-D-glyceroyl phosphate. Reaction R01512 (pgk), as in step 7 of reaction sequence 5.
(3) 3-Phospho-D-glyceroyl phosphate <=> D-Glyceraldehyde 3-phosphate. Reaction R01061 (gap), as in step 6 of reaction sequence 5.
(4) D-Glyceraldehyde 3-phosphate <=> Glycerone phosphate. Reaction R01015 (tpiA), as in step 5 of reaction sequence 5.
(5) D-Glyceraldehyde 3-phosphate + Glycerone phosphate <=> D-Fructose 1,6-bisphosphate. Reaction R01068 (fba), as in step 4 of reaction sequence 5.
(6) D-Fructose 1,6-bisphosphate <=> D-Fructose 6-phosphate. Reaction R00762. No gene is listed for this step.
(7) D-Fructose 6-phosphate + D-Glyceraldehyde 3-phosphate <=> D-Erythrose 4-phosphate + D-Xylulose 5-phosphate (R01067, EC 2.2.1.1). Catalysed by transketolase: tkt (SMA_0422).
(8) D-Erythrose 4-phosphate + Glycerone phosphate <=> Sedoheptulose 1,7-bisphosphate. Sedoheptulose 1,7-bisphosphate <=> Glycerone phosphate + D-Erythrose 4-phosphate (R01829, EC 4.1.2.13). Catalysed by fructose-bisphosphate aldolase, class II: fba.
(9) From the product of step 7: D-Erythrose 4-phosphate + D-Fructose 6-phosphate <=> Sedoheptulose 7-phosphate + D-Glyceraldehyde 3-phosphate. Reaction R08575. No gene is listed for this step.
(10) From the product of step 8: Sedoheptulose 1,7-bisphosphate <=> Sedoheptulose 7-phosphate. Reaction R01845. No gene is listed for this step.
(11) Sedoheptulose 7-phosphate + D-Glyceraldehyde 3-phosphate <=> D-Ribose 5-phosphate + D-Xylulose 5-phosphate (R01641, EC 2.2.1.1). Catalysed by transketolase: tkt.
(12) D-Ribose 5-phosphate <=> D-Ribulose 5-phosphate (R01056, EC 5.3.1.6). Catalysed by ribose 5-phosphate isomerase A: rpiA (SMA_0844).
(13) From the product of step 11: D-Xylulose 5-phosphate <=> D-Ribulose 5-phosphate. D-Ribulose 5-phosphate <=> D-Xylulose 5-phosphate (R01529, EC 5.1.3.1). Catalysed by ribulose-phosphate 3-epimerase: rpe (SMA_1900).
(14) D-Ribulose 5-phosphate <=> D-Ribulose 1,5-bisphosphate. Reaction R01523. No gene is listed for this step.

[Reaction sequence 34 (genes listed for only part of it)]
(1) L-Aspartate <=> 4-Phospho-L-aspartate. Reaction R00480 (yclM), as in step 1 of reaction sequence 6.
(2) 4-Phospho-L-aspartate <=> L-Aspartate 4-semialdehyde. Reaction R02291 (asd), as in step 2 of reaction sequence 6.
(3) L-Aspartate 4-semialdehyde <=> (2S,4S)-4-Hydroxy-2,3,4,5-tetrahydrodipicolinate. Reaction R10147 (dapA), as in step 3 of reaction sequence 32.
(4) (2S,4S)-4-Hydroxy-2,3,4,5-tetrahydrodipicolinate <=> 2,3,4,5-Tetrahydrodipicolinate. Reaction R04198 (dapB), as in step 4 of reaction sequence 32. Alternatively: Reaction R04199 (dapB), as in step 4 of reaction sequence 32.
(5) 2,3,4,5-Tetrahydrodipicolinate <=> N-Acetyl-L-2-amino-6-oxopimelate. Reaction R04364. No gene is listed for this step.
(6) N-Acetyl-L-2-amino-6-oxopimelate <=> N6-Acetyl-LL-2,6-diaminoheptanedioate. N6-Acetyl-LL-2,6-diaminoheptanedioate + 2-Oxoglutarate <=> N-Acetyl-L-2-amino-6-oxopimelate + L-Glutamate (R04467, EC 2.6.1.-). Catalysed by aminotransferase: patA (SMA_0024).
(7) N6-Acetyl-LL-2,6-diaminoheptanedioate <=> LL-2,6-Diaminoheptanedioate. N6-Acetyl-LL-2,6-diaminoheptanedioate + H2O <=> Acetate + LL-2,6-Diaminoheptanedioate (R02733, EC 3.5.1.47). Catalysed by N-acetyldiaminopimelate deacetylase: dapL (SMA_2057).
(8) LL-2,6-Diaminoheptanedioate <=> meso-2,6-Diaminoheptanedioate. Reaction R02735. No gene is listed for this step.
(9) meso-2,6-Diaminoheptanedioate <=> L-Lysine. Reaction R00451 (SMA_1717), as in step 9 of reaction sequence 32.

[Reaction sequence 35]
(1) L-Glutamine <=> Carbamoyl phosphate. 2 ATP + L-Glutamine + HCO3- + H2O <=> 2 ADP + Orthophosphate + L-Glutamate + Carbamoyl phosphate (R00575, EC 6.3.5.5). Catalysed by carbamoyl-phosphate synthase large subunit: carB (SMA_1260); carbamoyl-phosphate synthase small subunit: carA (SMA_1261).
(2) Carbamoyl phosphate <=> N-Carbamoyl-L-aspartate. Carbamoyl phosphate + L-Aspartate <=> Orthophosphate + N-Carbamoyl-L-aspartate (R01397, EC 2.1.3.2). Catalysed by aspartate carbamoyltransferase catalytic subunit: pyrB (SMA_1262).
(3) N-Carbamoyl-L-aspartate <=> (S)-Dihydroorotate. (S)-Dihydroorotate + H2O <=> N-Carbamoyl-L-aspartate (R01993, EC 3.5.2.3). Catalysed by dihydroorotase: pyrC (SMA_0886).
(4) (S)-Dihydroorotate <=> Orotate. (S)-Dihydroorotate + Fumarate <=> Orotate + Succinate (R01867, EC 1.3.98.1). Catalysed by dihydroorotate dehydrogenase (fumarate): pyrD (SMA_0601). Alternatively: (S)-Dihydroorotate + NAD+ <=> Orotate + H+ + NADH (R01869, EC 1.3.1.14). Catalysed by dihydroorotate dehydrogenase electron transfer subunit: pyrK (SMA_0878); dihydroorotate dehydrogenase (NAD+) catalytic subunit: pyrDB (SMA_0879).
(5) Orotate + 5-Phospho-alpha-D-ribose 1-diphosphate <=> Orotidine 5'-phosphate. Orotidine 5'-phosphate + Diphosphate <=> Orotate + 5-Phospho-alpha-D-ribose 1-diphosphate (R01870, EC 2.4.2.10). Catalysed by orotate phosphoribosyltransferase: pyrE (SMA_0882).
(6) Orotidine 5'-phosphate <=> UMP. Orotidine 5'-phosphate <=> UMP + CO2 (R00965, EC 4.1.1.23). Catalysed by orotidine-5'-phosphate decarboxylase: pyrF (SMA_0880).

[Reaction sequence 36 (genes listed for only part of it)]
(1) Phosphoenolpyruvate + D-Erythrose 4-phosphate <=> 2-Dehydro-3-deoxy-D-arabino-heptonate 7-phosphate. Phosphoenolpyruvate + D-Erythrose 4-phosphate + H2O <=> 2-Dehydro-3-deoxy-D-arabino-heptonate 7-phosphate + Orthophosphate (R01826, EC 2.5.1.54). Catalysed by 3-deoxy-7-phosphoheptulonate synthase: SMA_1800, SMA_1801.
(2) 2-Dehydro-3-deoxy-D-arabino-heptonate 7-phosphate <=> 3-Dehydroquinate. 2-Dehydro-3-deoxy-D-arabino-heptonate 7-phosphate <=> 3-Dehydroquinate + Orthophosphate (R03083, EC 4.2.3.4). Catalysed by 3-dehydroquinate synthase: aroB (SMA_1281).
(3) 3-Dehydroquinate <=> 3-Dehydroshikimate. 3-Dehydroquinate <=> 3-Dehydroshikimate + H2O (R03084, EC 4.2.1.10). Catalysed by 3-dehydroquinate dehydratase I: aroD (SMA_1283).
(4) 3-Dehydroshikimate <=> Shikimate. Reaction R02413. No gene is listed for this step.
(5) Shikimate <=> Shikimate 3-phosphate. ATP + Shikimate <=> ADP + Shikimate 3-phosphate (R02412, EC 2.7.1.71). Catalysed by shikimate kinase: aroK (SMA_1438).
(6) Shikimate 3-phosphate <=> 5-O-(1-Carboxyvinyl)-3-phosphoshikimate. Phosphoenolpyruvate + Shikimate 3-phosphate <=> Orthophosphate + 5-O-(1-Carboxyvinyl)-3-phosphoshikimate (R03460, EC 2.5.1.19). Catalysed by 3-phosphoshikimate 1-carboxyvinyltransferase: SMA_1439.
(7) 5-O-(1-Carboxyvinyl)-3-phosphoshikimate <=> Chorismate. 5-O-(1-Carboxyvinyl)-3-phosphoshikimate <=> Chorismate + Orthophosphate (R01714, EC 4.2.3.5). Catalysed by chorismate synthase: aroC (SMA_1280).

[Reaction sequence 37 (genes listed for only part of it)]
(1) Malonyl-[acyl-carrier protein] <=> Malonyl-[acp] methyl ester. Reaction R09543. No gene is listed for this step.
(2) Malonyl-[acp] methyl ester <=> 3-Ketoglutaryl-[acp] methyl ester. Malonyl-[acp] methyl ester + Malonyl-[acyl-carrier protein] <=> 3-Ketoglutaryl-[acp] methyl ester + CO2 + Acyl-carrier protein (R10115, EC 2.3.1.179). Catalysed by 3-oxoacyl-[acyl-carrier-protein] synthase II: fabF.
(3) 3-Ketoglutaryl-[acp] methyl ester <=> 3-Hydroxyglutaryl-[acp] methyl ester. 3-Ketoglutaryl-[acp] methyl ester + NADPH + H+ <=> 3-Hydroxyglutaryl-[acp] methyl ester + NADP+ (R10116, EC 1.1.1.100). Catalysed by 3-oxoacyl-[acyl-carrier protein] reductase: fabG, SMA_1635.
(4) 3-Hydroxyglutaryl-[acp] methyl ester <=> Enoylglutaryl-[acp] methyl ester. 3-Hydroxyglutaryl-[acp] methyl ester <=> Enoylglutaryl-[acp] methyl ester + H2O (R10117, EC 4.2.1.59). Catalysed by 3-hydroxyacyl-[acyl-carrier-protein] dehydratase: fabZ.
(5) Enoylglutaryl-[acp] methyl ester <=> Glutaryl-[acp] methyl ester. Reaction R10118. No gene is listed for this step.
(6) Glutaryl-[acp] methyl ester <=> 3-Ketopimeloyl-[acp] methyl ester. Glutaryl-[acp] methyl ester + Malonyl-[acyl-carrier protein] <=> 3-Ketopimeloyl-[acp] methyl ester + CO2 + Acyl-carrier protein (R10119, EC 2.3.1.179). Catalysed by 3-oxoacyl-[acyl-carrier-protein] synthase II: fabF.
(7) 3-Ketopimeloyl-[acp] methyl ester <=> 3-Hydroxypimeloyl-[acp] methyl ester. 3-Ketopimeloyl-[acp] methyl ester + NADPH + H+ <=> 3-Hydroxypimeloyl-[acp] methyl ester + NADP+ (R10120, EC 1.1.1.100). Catalysed by 3-oxoacyl-[acyl-carrier protein] reductase: fabG, SMA_1635.
(8) 3-Hydroxypimeloyl-[acp] methyl ester <=> Enoylpimeloyl-[acp] methyl ester. 3-Hydroxypimeloyl-[acp] methyl ester <=> Enoylpimeloyl-[acp] methyl ester + H2O (R10121, EC 4.2.1.59). Catalysed by 3-hydroxyacyl-[acyl-carrier-protein] dehydratase: fabZ.
(9) Enoylpimeloyl-[acp] methyl ester <=> Pimeloyl-[acyl-carrier protein] methyl ester. Reaction R10122. No gene is listed for this step.
(10) Pimeloyl-[acyl-carrier protein] methyl ester <=> Pimeloyl-[acyl-carrier protein]. Reaction R09725. No gene is listed for this step.

[Reaction sequence 38 (genes listed for only part of it)]
(1) Acetyl-CoA <=> Acetoacetyl-CoA. Reaction R00238. No gene is listed for this step.
(2) Acetoacetyl-CoA + Acetyl-CoA <=> (S)-3-Hydroxy-3-methylglutaryl-CoA. (S)-3-Hydroxy-3-methylglutaryl-CoA + CoA <=> Acetyl-CoA + H2O + Acetoacetyl-CoA (R01978, EC 2.3.3.10). Catalysed by hydroxymethylglutaryl-CoA synthase: SMA_1188.
(3) (S)-3-Hydroxy-3-methylglutaryl-CoA <=> (R)-Mevalonate. Reaction R02082. No gene is listed for this step.
(4) (R)-Mevalonate <=> (R)-5-Phosphomevalonate. ATP + (R)-Mevalonate <=> ADP + (R)-5-Phosphomevalonate (R02245, EC 2.7.1.36). Catalysed by mevalonate kinase: mvk (SMA_1195).
(5) (R)-5-Phosphomevalonate <=> (R)-5-Diphosphomevalonate. ATP + (R)-5-Phosphomevalonate <=> ADP + (R)-5-Diphosphomevalonate (R03245, EC 2.7.4.2). Catalysed by phosphomevalonate kinase: SMA_1193.
(6) (R)-5-Diphosphomevalonate <=> Isopentenyl diphosphate. ATP + (R)-5-Diphosphomevalonate <=> ADP + Orthophosphate + Isopentenyl diphosphate + CO2 (R01121, EC 4.1.1.33). Catalysed by diphosphomevalonate decarboxylase: SMA_1194.
(7) Isopentenyl diphosphate <=> Dimethylallyl diphosphate (R01123, EC 5.3.3.2). Catalysed by isopentenyl-diphosphate Delta-isomerase: fni (SMA_1192).

[Reaction sequence 39]
(1) Chorismate <=> Prephenate (R01715, EC 5.4.99.5). Catalysed by chorismate mutase: SMA_1485.
(2) Prephenate <=> Phenylpyruvate. Prephenate <=> Phenylpyruvate + H2O + CO2 (R01373, EC 4.2.1.51). Catalysed by prephenate dehydratase: SMA_1437.
(3) Phenylpyruvate <=> L-Phenylalanine. L-Phenylalanine + 2-Oxoglutarate <=> Phenylpyruvate + L-Glutamate (R00694, EC 2.6.1.1, 2.6.1.9). Catalysed by aspartate aminotransferase: aspC (SMA_0157); histidinol-phosphate aminotransferase: hisC.

[Reaction sequence 40]
(1) Chorismate <=> Prephenate. Reaction R01715 (SMA_1485), as in step 1 of reaction sequence 39.
(2) Prephenate <=> 3-(4-Hydroxyphenyl)pyruvate. Prephenate + NAD+ <=> 3-(4-Hydroxyphenyl)pyruvate + CO2 + NADH + H+ (R01728, EC 1.3.1.12). Catalysed by prephenate dehydrogenase: tyrA (SMA_1279).
(3) 3-(4-Hydroxyphenyl)pyruvate <=> L-Tyrosine. L-Tyrosine + 2-Oxoglutarate <=> 3-(4-Hydroxyphenyl)pyruvate + L-Glutamate (R00734, EC 2.6.1.1, 2.6.1.9). Catalysed by aspartate aminotransferase: aspC; histidinol-phosphate aminotransferase: hisC.

[Reaction sequence 41 (genes listed for only part of it)]
(1) L-Aspartate <=> Iminoaspartate. Reaction R00481 or R07410 or R07407. No gene is listed for this step.
(2) Iminoaspartate <=> Quinolinate. Reaction R04292. No gene is listed for this step.
(3) Quinolinate <=> Nicotinate D-ribonucleotide. Nicotinate D-ribonucleotide + Diphosphate + CO2 <=> Quinolinate + 5-Phospho-alpha-D-ribose 1-diphosphate (R03348, EC 2.4.2.19). Catalysed by nicotinate-nucleotide pyrophosphorylase (carboxylating): nadC (SMA_1839).
(4) Nicotinate D-ribonucleotide <=> Deamino-NAD+. ATP + Nicotinate D-ribonucleotide <=> Diphosphate + Deamino-NAD+ (R03005, EC 2.7.7.18). Catalysed by nicotinate-nucleotide adenylyltransferase: nadD (SMA_1773).
(5) Deamino-NAD+ <=> NAD+. ATP + Deamino-NAD+ + Ammonia <=> AMP + Diphosphate + NAD+ (R00189, EC 6.3.1.5). Catalysed by NAD+ synthase: nadE (SMA_0441).

[Reaction sequence 42 (genes listed for only part of it)]
(1) Pyruvate <=> (R)-2-Methylmalate. Reaction R07399. No gene is listed for this step.
(2) (R)-2-Methylmalate <=> 2-Methylmaleate. (R)-2-Methylmalate <=> 2-Methylmaleate + H2O (R03896, EC 4.2.1.35). Catalysed by 3-isopropylmalate/(R)-2-methylmalate dehydratase large subunit: leuC; 3-isopropylmalate/(R)-2-methylmalate dehydratase small subunit: leuD.
(3) 2-Methylmaleate <=> D-erythro-3-Methylmalate. 2-Methylmaleate + H2O <=> D-erythro-3-Methylmalate (R03898, EC 4.2.1.35). Catalysed by 3-isopropylmalate/(R)-2-methylmalate dehydratase large subunit: leuC; 3-isopropylmalate/(R)-2-methylmalate dehydratase small subunit: leuD.
(4) D-erythro-3-Methylmalate <=> 2-Oxobutanoate. 2-Oxobutanoate + CO2 + NADH + H+ <=> D-erythro-3-Methylmalate + NAD+ (R00994, EC 1.1.1.85). Catalysed by 3-isopropylmalate dehydrogenase: leuB.

[Reaction sequence 43 (genes listed for only part of it)]
(1) L-Methionine <=> S-Adenosyl-L-methionine. Orthophosphate + Diphosphate + S-Adenosyl-L-methionine <=> ATP + L-Methionine + H2O (R00177, EC 2.5.1.6). Catalysed by S-adenosylmethionine synthetase: metK (SMA_0709).
(2) S-Adenosyl-L-methionine <=> S-Adenosyl-L-homocysteine. Reaction R10404. No gene is listed for this step.
(3) S-Adenosyl-L-homocysteine <=> S-Ribosyl-L-homocysteine. S-Adenosyl-L-homocysteine + H2O <=> S-Ribosyl-L-homocysteine + Adenine (R00194, EC 3.2.2.9). Catalysed by adenosylhomocysteine nucleosidase: mtnN (SMA_1628).
(4) S-Ribosyl-L-homocysteine <=> L-Homocysteine. S-Ribosyl-L-homocysteine <=> (S)-4,5-Dihydroxypentane-2,3-dione + L-Homocysteine (R01291, EC 4.4.1.21). Catalysed by S-ribosylhomocysteine lyase: luxS (SMA_0453).
(5) L-Homocysteine <=> L-Cystathionine. Reaction R10305. No gene is listed for this step.
(6) L-Cystathionine <=> L-Cysteine. Reaction R01001. No gene is listed for this step.

[Reaction sequence 44]
(1) L-Glutamate <=> gamma-L-Glutamyl-L-cysteine. ATP + L-Glutamate + L-Cysteine <=> ADP + Orthophosphate + gamma-L-Glutamyl-L-cysteine (R00894, EC 6.3.2.2). Catalysed by glutamate---cysteine ligase: gshAB (SMA_2083).
(2) gamma-L-Glutamyl-L-cysteine <=> Glutathione. ATP + gamma-L-Glutamyl-L-cysteine + Glycine <=> ADP + Orthophosphate + Glutathione (R00497, EC 6.3.2.3). Catalysed by glutamate---cysteine ligase / glutathione synthase: gshAB.

[Reaction sequence 45]
(1) Starch <=> D-Glucose 1-phosphate. Starch + Orthophosphate <=> Amylose + D-Glucose 1-phosphate (R02111, EC 2.4.1.1). Catalysed by glycogen phosphorylase: malP (SMA_1331); 4-alpha-glucanotransferase: malQ (SMA_1332).
(2) D-Glucose 1-phosphate <=> D-Glucose 6-phosphate (R08639, EC 5.4.2.2). Catalysed by phosphoglucomutase: pgcA.

This pathway is Metabolic pathways - Streptococcus macedonicus.
KEGG pathway smn01100
